folate transformations I in Flagellimonas algicola
Subsystem of Allomuricauda_algicola (AuReMe/HoloInteract), a genome-scale metabolic model of Flagellimonas algicola. It holds 9 reactions and 9 genes.

reaction | equation | compartment | EC | gene rule | PMID
methylenetetrahydrofolate reductase [NAD(P)H] | a 5-methyltetrahydrofolate + NAD(P)+ <-> a 5,10-methylenetetrahydrofolate + NAD(P)H + H+ | cytosol | - | FGG15_RS17200 | -
glycine cleavage system aminomethyltransferase GcvT | glycine + a tetrahydrofolate + NAD+ <-> a 5,10-methylenetetrahydrofolate + ammonium + CO2 + NADH | cytosol | - | (FGG15_RS00605) or (FGG15_RS09100) | -
serine hydroxymethyltransferase | L-serine + a tetrahydrofolate <-> glycine + a 5,10-methylenetetrahydrofolate + H2O | cytosol | - | FGG15_RS04365 | -
methylenetetrahydrofolate dehydrogenase (NADP+) | a 5,10-methylenetetrahydrofolate + NADP+ <-> a 5,10-methenyltetrahydrofolate + NADPH | cytosol | - | FGG15_RS08295 | -
bifunctional methylenetetrahydrofolate dehydrogenase/methenyltetrahydrofolate cyclohydrolase FolD | a 5,10-methenyltetrahydrofolate + H2O <-> an N10-formyltetrahydrofolate + H+ | cytosol | - | FGG15_RS08295 | -
formyltetrahydrofolate deformylase | an N10-formyltetrahydrofolate + H2O -> a tetrahydrofolate + formate + H+ | cytosol | - | FGG15_RS06905 | -
formate--tetrahydrofolate ligase | a tetrahydrofolate + ATP + formate -> an N10-formyltetrahydrofolate + ADP + phosphate | cytosol | - | FGG15_RS14235 | -
5-formyltetrahydrofolate cyclo-ligase | a (6S)-5-formyltetrahydrofolate + ATP -> a 5,10-methenyltetrahydrofolate + ADP + phosphate | cytosol | - | FGG15_RS14110 | -
methionine synthase | a 5-methyltetrahydrofolate + L-homocysteine -> L-methionine + a tetrahydrofolate | cytosol | - | FGG15_RS17205 | -

Genes: FGG15_RS17200, FGG15_RS14110, FGG15_RS14235, FGG15_RS06905, FGG15_RS00605, FGG15_RS09100, FGG15_RS04365, FGG15_RS17205, FGG15_RS08295